One subsystem of SRR9219813.asm1 (Gibbons-Lab/2021_microbiome_course_data), a genome-scale metabolic model of an organism or community that the file does not name: 9 reactions and 12 genes.
The model file names no subsystems; reactions are grouped by the subsystem or pathway that their identifiers have in BiGG, VMH, KEGG or MetaCyc, so a group may be only a fragment of its pathway.

1. Alanine racemase, EC 5.1.1.1
   L-Alanine <=> D-Alanine  (cytosol)
   Genes: k141_10_18 or k141_40_67

2. L-alanine transaminase, EC 2.6.1.2
   2-Oxoglutarate + L-Alanine <=> L-Glutamate + Pyruvate  (cytosol)
   Genes: k141_39_96 or k141_62_20 or k141_70_19 or k141_88_4

3. Aspartate transaminase, EC 2.6.1.1
   2-Oxoglutarate + L-Aspartate <=> L-Glutamate + Oxaloacetate  (cytosol)
   Genes: k141_39_96 or k141_62_20 or k141_70_107 or k141_88_4

4. L-asparaginase, EC 3.5.1.1, 3.5.1.38, 3.5.5.4
   L-Asparagine + H2O => L-Aspartate + Ammonium  (periplasm)
   Genes: k141_68_5

5. Aspartate racemase, EC 5.1.1.13
   D-Aspartate <=> L-Aspartate  (cytosol)
   Genes: k141_44_6

6. Asparagine synthase (glutamine-hydrolysing), EC 6.3.5.4
   L-Aspartate + ATP + L-Glutamine + H2O => AMP + L-Asparagine + L-Glutamate + H+ + Diphosphate  (cytosol)
   Genes: k141_1_95 or k141_70_105

7. L-asparaginase, EC 3.5.1.1, 3.5.1.38, 3.5.5.4
   L-Asparagine + H2O => L-Aspartate + Ammonium  (cytosol)
   Genes: k141_1_95 or k141_68_5 or k141_70_105

8. Asparagine synthetase, EC 6.3.1.1, 6.3.5.4
   L-Aspartate + ATP + Ammonium => AMP + L-Asparagine + H+ + Diphosphate  (cytosol)
   Genes: k141_1_95 or k141_68_5

9. L-aspartate oxidase, EC 1.4.3.16, 1.4.3.2
   L-Aspartate + H2O + O2 => Hydrogen peroxide + Ammonium + Oxaloacetate  (cytosol)
   Genes: k141_16_84

Subsystem: Alanine and Aspartate Metabolism